One subsystem of 863372.38 (emmamglass/ProbioticsAndWomensHealth), a genome-scale metabolic model of Herbaspirillum huttiense: 3 reactions and 3 genes.
The model file names no subsystems; reactions are grouped by the subsystem or pathway that their identifiers have in BiGG, VMH, KEGG or MetaCyc, so a group may be only a fragment of its pathway.
Identifiers like kpnk:BN49_2708 are KEGG genes, often of other species, which seem to stand in for this genome's matching genes.

1. R06099, EC 3.2.1.23
   LacCer + H2O ⇌ alpha-D-Galactose + Glucocerebroside  (cytosol)
   Genes: kpnk:BN49_2708

2. Sulfatide sulfohydrolase, EC 3.1.6.1, 3.1.6.8
   Sulfatide + H2O ⇌ Cerebroside + Sulfate + H+  (cytosol)
   Genes: vir:X953_15095

3. Acylneuraminyl hydrolase, EC 3.2.1.18
   5-acetamido-3,5-dideoxy-D-glycero-beta-D-galacto-non-2-ulopyranosonate + Cerebroside ⇌ GM4 + H2O  (cytosol)
   Genes: grw:FTO74_06220

Genes: kpnk:BN49_2708, vir:X953_15095, grw:FTO74_06220

Subsystem: Sphingolipid metabolism